One subsystem of SRR9205718.asm1 (Gibbons-Lab/2021_microbiome_course_data), a genome-scale metabolic model of an organism or community that the file does not name: 27 reactions and 22 genes.
The model file names no subsystems; reactions are grouped by the subsystem or pathway that their identifiers have in BiGG, VMH, KEGG or MetaCyc, so a group may be only a fragment of its pathway.

1. Acireductone dioxygenase, EC 1.13.11.54
   1,2-Dihydroxy-5-(methylthio)pent-1-en-3-one + O2 → 4-Methylthio-2-oxobutanoate + Formate + H+  (cytosol)

2. Methionine transaminase, EC 2.6.1.5, 2.6.1.57
   4-Methylthio-2-oxobutanoate + L-Glutamate ⇌ 2-Oxoglutarate + H+ + L-Methionine  (cytosol)
   Genes: k141_40_100 or k141_84_6

3. Methionine adenosyltransferase, EC 2.5.1.6
   ATP + H2O + L-Methionine → S-Adenosyl-L-methionine + Phosphate + Diphosphate  (cytosol)
   Genes: k141_157_70 or (k141_157_70 and k141_174_16)

4. Cytosine 5 methyltransferase, EC 2.1.1.37
   S-Adenosyl-L-methionine + Cytosine ⇌ 5-Methylcytosine + S-Adenosyl-L-homocysteine + H+  (cytosol)
   Genes: k141_21_1

5. S-adenosylhomocysteine nucleosidase, EC 3.2.2.9
   S-Adenosyl-L-homocysteine + H2O → Adenine + S-Ribosyl-L-homocysteine  (cytosol)
   Genes: k141_93_14

6. Adenosylhomocysteinase, EC 3.3.1.1
   S-Adenosyl-L-homocysteine + H2O ⇌ Adenosine + L-Homocysteine  (cytosol)
   Genes: k141_16_405

7. Cystathionine beta synthase, EC 4.2.1.22
   L-Homocysteine + L-Serine → L-Cystathionine + H2O  (cytosol)
   Genes: k141_16_120 or k141_77_9

8. Cystathionine g lyase, EC 4.4.1.1
   L-Cystathionine + H2O → 2-Oxobutanoate + L-Cysteine + Ammonium  (cytosol)
   Genes: k141_155_77 or k141_158_15

9. Metb1 (rev), EC 2.5.1.48
   O Acetyl L homoserine + L-Cysteine ⇌ Acetate + L-Cystathionine + H+  (cytosol)
   Genes: k141_155_77 or k141_170_4

10. HCYSS2
   Acetate + H+ + L-Homocysteine + Sulfite + Oxidized thioredoxin → O Acetyl L homoserine + Reduced thioredoxin + Thiosulfate  (cytosol)
   Genes: k141_158_15

11. O acetylhomoserine  thiol  lyase, EC 2.5.1.49
   O Acetyl L homoserine + Methanethiol → Acetate + H+ + L-Methionine  (cytosol)
   Genes: k141_158_15 or (k141_170_4 and k141_77_9)

12. Methionine g lyase, EC 4.4.1.11
   H2O + L-Methionine → 2-Oxobutanoate + Methanethiol + Ammonium  (cytosol)
   Genes: k141_158_15

13. Methionine oxidation (spontaneous)
   Hydrogen peroxide + L-Methionine → H2O + L-Methionine Sulfoxide  (cytosol)
   Genes: none (spontaneous)

14. L-methionine-S-oxide reductase, EC 1.8.4.13, 1.8.4.14
   L-Methionine Sulfoxide + Reduced thioredoxin → H2O + L-Methionine + Oxidized thioredoxin  (cytosol)
   Genes: k141_158_120 or k141_16_42 or (k141_158_120 and k141_16_42) or (k141_158_120 and k141_171_54) or (k141_16_42 and k141_57_47) or (k141_171_54 and k141_57_47)

15. Methionine oxidation 2 (spontaneous)
   Hydrogen peroxide + L-Methionine → H2O + L-methionine-R-sulfoxide  (cytosol)
   Genes: none (spontaneous)

16. L-methionine-R-sulfoxide reductase, EC 1.8.4.14
   L-methionine-R-sulfoxide + Reduced thioredoxin → H2O + L-Methionine + Oxidized thioredoxin  (cytosol)
   Genes: k141_158_120 or k141_16_42 or (k141_158_120 and k141_16_42) or (k141_158_120 and k141_171_54) or (k141_16_42 and k141_57_47) or (k141_171_54 and k141_57_47)

17. MS_1
   L-Homocysteine + 5 Methyltetrahydropteroyltri L glutamate C25H36N8O12 ⇌ Tetrahydropteroyltri L glutamate C24H34N8O12 + L-Methionine  (cytosol)
   Genes: k141_122_347

18. O acetylhomoserine  thiol  lyase, EC 2.5.1.49
   O Acetyl L homoserine + Hydrogen sulfide → Acetate + H+ + L-Homocysteine  (cytosol)
   Genes: k141_158_15 or k141_170_4

19. Homocysteine S-methyltransferase, EC 2.1.1.10
   S-Adenosyl-L-methionine + L-Homocysteine → S-Adenosyl-L-homocysteine + H+ + L-Methionine  (cytosol)
   Genes: k141_57_5 or k141_93_19

20. Methionine synthase, EC 2.1.1.13
   5-Methyltetrahydrofolate + L-Homocysteine → H+ + L-Methionine + 5,6,7,8-Tetrahydrofolate  (cytosol)
   Genes: k141_57_5

21. O succinylhomoserine lyase  H2S, EC 2.5.1.-, 2.5.1.48
   Hydrogen sulfide + O-Succinyl-L-homoserine ⇌ L-Homocysteine + Succinate + H+  (cytosol)
   Genes: k141_158_15 or k141_170_4

22. O-succinylhomoserine lyase (H2S), EC 2.5.1.-, 2.5.1.48
   Hydrogen sulfide + O-Succinyl-L-homoserine ⇌ H+ + L-Homocysteine + Succinate  (cytosol)
   Genes: k141_158_15 or k141_170_4

23. Cystathionine b-lyase, EC 4.4.1.8
   L-Cystathionine + H2O → L-Homocysteine + Ammonium + Pyruvate  (cytosol)
   Genes: k141_155_77 or k141_158_15 or k141_40_315 or k141_41_46

24. O-succinylhomoserine lyase (L-cysteine), EC 2.5.1.48
   L-Cysteine + O-Succinyl-L-homoserine → L-Cystathionine + H+ + Succinate  (cytosol)
   Genes: k141_155_77 or k141_158_15 or k141_170_4

25. Homoserine O trans acetylase, EC 2.3.1.31
   Acetyl-CoA + L-Homoserine → O Acetyl L homoserine + Coenzyme A  (cytosol)
   Genes: k141_158_15 or k141_84_4

26. Homoserine O-succinyltransferase, EC 2.3.1.46
   L-Homoserine + Succinyl-CoA → Coenzyme A + O-Succinyl-L-homoserine  (cytosol)
   Genes: k141_84_4

27. O succinylhomoserine lyase  elimination   reversible, EC 2.5.1.48, 4.2.99.9
   H2O + O-Succinyl-L-homoserine → 2-Oxobutanoate + H+ + Ammonium + Succinate  (cytosol)
   Genes: k141_170_4

Genes: k141_93_14, k141_16_405, k141_158_15, k141_170_4, k141_77_9, k141_40_100, k141_84_6, k141_155_77, k141_40_315, k141_41_46, k141_16_120, k141_21_1, k141_57_5, k141_93_19, k141_84_4, k141_157_70, k141_174_16, k141_158_120, k141_16_42, k141_171_54, k141_57_47, k141_122_347

Subsystem: Methionine Metabolism